A KEGG organism pathway
Organism: Flavobacteriaceae bacterium AU392 (Prokaryotes > Bacteria > Bacteroidota > unclassified Flavobacteriaceae) (part 6 of 6)
Derived from the reference map by orthology, which does not show that the pathway is active here.

Further reactions:
* 3-Indoleacetonitrile <=> Indole-3-acetate. 3-Indoleacetonitrile + 2 H2O <=> Indole-3-acetate + Ammonia (R03093, EC 3.5.5.1). Catalysed by nitrilase: D1817_10185, D1817_14910.
* Phenylacetyl-CoA <=> Phenylacetic acid. Phenylacetyl-CoA + H2O <=> Phenylacetic acid + CoA (R09840, EC 3.1.2.-). Catalysed by acyl-CoA thioesterase: D1817_04500.
* L-Formylkynurenine <=> Formylanthranilate. L-Formylkynurenine + H2O <=> Formylanthranilate + L-Alanine (R03936, EC 3.7.1.3). Catalysed by kynureninase: kynU.
* Anthranilate <=> L-Kynurenine. L-Kynurenine + H2O <=> Anthranilate + L-Alanine (R00987, EC 3.7.1.3). Catalysed by kynureninase: kynU.
* 3-Hydroxyanthranilate <=> Cinnavalininate. 2 3-Hydroxyanthranilate + 4 Oxygen <=> Cinnavalininate + 2 Superoxide + 2 Hydrogen peroxide + 2 H+ (R02670, EC 1.11.1.21). Catalysed by catalase-peroxidase: katG.
* Nicotinate D-ribonucleotide <=> Nicotinate D-ribonucleoside. Nicotinate D-ribonucleotide + H2O <=> Nicotinate D-ribonucleoside + Orthophosphate (R03346, EC 3.1.3.5). Catalysed by 5'/3'-nucleotidase: surE.
* Nicotinate D-ribonucleoside <=> Nicotinate. Nicotinate D-ribonucleoside + Orthophosphate <=> Nicotinate + alpha-D-Ribose 1-phosphate + H+ (R02295, EC 2.4.2.1). Catalysed by purine-nucleoside phosphorylase: D1817_14815.
* NAD+ <=> NADP+. ATP + NAD+ <=> ADP + NADP+ (R00104, EC 2.7.1.23). Catalysed by NAD+ kinase: D1817_03445.
* NAD+ <=> Nicotinamide. NAD+ + Histone N6-acetyl-L-lysine + H2O <=> Nicotinamide + Histone-L-lysine + O-Acetyl-ADP-ribose + H+ (R10633, EC 2.3.1.286). Catalysed by NAD-dependent protein deacetylase/lipoamidase: D1817_07365.
* NAD+ <=> Nicotinamide. NAD+ + Protein N6-acetyl-L-lysine + H2O <=> Nicotinamide + Protein lysine + O-Acetyl-ADP-ribose + H+ (R10634, EC 2.3.1.286). Catalysed by NAD-dependent protein deacetylase/lipoamidase: D1817_07365.
* dGDP <=> dGTP. dGTP + Pyruvate <=> dGDP + Phosphoenolpyruvate (R01858, EC 2.7.1.40). Catalysed by pyruvate kinase: pyk.
* dGDP <=> dGMP. ATP + dGMP <=> ADP + dGDP (R02090, EC 2.7.4.8). Catalysed by guanylate kinase: D1817_02370.
* dCDP <=> dCMP. ATP + dCMP <=> ADP + dCDP (R01665, EC 2.7.4.25). Catalysed by CMP/dCMP kinase: D1817_10000.
* 4-Methyl-2-oxopentanoate <=> L-Leucine. L-Leucine + H2O + NAD+ <=> 4-Methyl-2-oxopentanoate + Ammonia + NADH + H+ (R01088, EC 1.4.1.9). Catalysed by leucine dehydrogenase: D1817_12305.
* Links Enzyme N6-(lipoyl)lysine + 4-Methyl-2-oxopentanoate and [Dihydrolipoyllysine-residue (2-methylpropanoyl)transferase] S-(3-methylbutanoyl)dihydrolipoyllysine. 4-Methyl-2-oxopentanoate + Enzyme N6-(lipoyl)lysine <=> [Dihydrolipoyllysine-residue (2-methylpropanoyl)transferase] S-(3-methylbutanoyl)dihydrolipoyllysine + CO2 (R01702, EC 1.2.4.4). Catalysed by 2-oxoisovalerate dehydrogenase E1 component: D1817_04550, D1817_09490.
* L-Alanine <=> Pyruvate. L-Alanine + NAD+ + H2O <=> Pyruvate + Ammonia + NADH + H+ (R00396, EC 1.4.1.1). Catalysed by alanine dehydrogenase: D1817_08805.
* L-Alanine <=> D-Alanine (R00401, EC 5.1.1.1). Catalysed by alanine racemase: alr (D1817_02055).
* Formate <=> CO2. Formate + NAD+ <=> H+ + CO2 + NADH (R00519, EC 1.17.1.9). Catalysed by formate dehydrogenase major subunit: D1817_15275.
* 4-Guanidinobutanamide <=> 4-Guanidinobutanoate. 4-Guanidinobutanamide + H2O <=> 4-Guanidinobutanoate + Ammonia (R03180, EC 3.5.1.4). Catalysed by amidase: D1817_06225, D1817_09550, D1817_14115.
* L-Arginine <=> D-Arginine (R00567, EC 5.1.1.10). Catalysed by amino-acid racemase: D1817_06160, D1817_12330.
* Indole <=> L-Tryptophan. L-Serine + Indole <=> L-Tryptophan + H2O (R00674, EC 4.2.1.20). Catalysed by tryptophan synthase alpha chain: D1817_13410; tryptophan synthase beta chain: trpB.
* Pyridoxal phosphate <=> Pyridoxamine phosphate. Pyridoxamine phosphate + H2O + Oxygen <=> Pyridoxal phosphate + Ammonia + Hydrogen peroxide (R00277, EC 1.4.3.5). Catalysed by pyridoxamine 5'-phosphate oxidase: pdxH.
* Thymidine <=> dTMP. ATP + Thymidine <=> ADP + dTMP (R01567, EC 2.7.1.21). Catalysed by thymidine kinase: D1817_02060.
* dTTP <=> dTMP. dTTP + H2O <=> dTMP + Diphosphate (R11323, EC 3.6.1.-). Catalysed by nucleoside triphosphate pyrophosphatase: maf.
* Thymidine <=> dTMP. dTMP + H2O <=> Thymidine + Orthophosphate (R01569, EC 3.1.3.5). Catalysed by 5'/3'-nucleotidase: surE.
* 7,8-Diaminononanoate <=> 8-Amino-7-(carboxyamino)nonanoate. 7,8-Diaminononanoate + CO2 <=> 8-Amino-7-(carboxyamino)nonanoate (R12933, EC 6.3.3.3). Catalysed by dethiobiotin synthetase: bioD.
* 3-Hydroxypimeloyl-CoA <=> 3-Oxopimeloyl-CoA. 3-Hydroxypimeloyl-CoA + NAD+ <=> 3-Oxopimeloyl-CoA + NADH + H+ (R05305, EC 1.1.1.35). Catalysed by 3-hydroxyacyl-CoA dehydrogenase: D1817_07025.
* 3-Oxopimeloyl-CoA <=> Glutaryl-CoA. 3-Oxopimeloyl-CoA + CoA <=> Glutaryl-CoA + Acetyl-CoA (R05586, EC 2.3.1.16). Catalysed by acetyl-CoA acyltransferase: D1817_07020.
* Biotin <=> Biotinyl-5'-AMP. ATP + Biotin <=> Diphosphate + Biotinyl-5'-AMP (R01074, EC 6.3.4.15). Catalysed by BirA family transcriptional regulator, biotin operon repressor / biotin---[acetyl-CoA-carboxylase] ligase: D1817_12425.
* Biotinyl-5'-AMP <=> Holo-[carboxylase]. Biotinyl-5'-AMP + Apo-[carboxylase] <=> AMP + Holo-[carboxylase] (R05145, EC 6.3.4.15). Catalysed by BirA family transcriptional regulator, biotin operon repressor / biotin---[acetyl-CoA-carboxylase] ligase: D1817_12425.
* HCO3- <=> CO2. HCO3- + H+ <=> CO2 + H2O (R10092, EC 4.2.1.1). Catalysed by carbonic anhydrase: D1817_02320.
* Tetrahydrobiopterin <=> 4a-Hydroxytetrahydrobiopterin. L-Phenylalanine + Tetrahydrobiopterin + Oxygen <=> L-Tyrosine + 4a-Hydroxytetrahydrobiopterin (R07211, EC 1.14.16.1). Catalysed by phenylalanine-4-hydroxylase: D1817_04450.
* 4a-Hydroxytetrahydrobiopterin <=> Dihydrobiopterin. 4a-Hydroxytetrahydrobiopterin <=> Dihydrobiopterin + H2O (R04734, EC 4.2.1.96). Catalysed by 4a-hydroxytetrahydrobiopterin dehydratase: D1817_09800.
* Tetrahydrobiopterin <=> 7,8-Dihydrobiopterin. Tetrahydrobiopterin + NADP+ <=> 7,8-Dihydrobiopterin + NADPH + H+ (R11765, EC 1.5.1.3). Catalysed by dihydrofolate reductase: D1817_03645.
* O-Acetyl-L-serine <=> S-Sulfo-L-cysteine. O-Acetyl-L-serine + Thiosulfate <=> S-Sulfo-L-cysteine + Acetate (R03132, EC 2.5.1.144). Catalysed by S-sulfo-L-cysteine synthase (O-acetyl-L-serine-dependent): cysM (D1817_03855).
* L-2,4-Diaminobutanoate <=> 1,3-Diaminopropane. L-2,4-Diaminobutanoate <=> 1,3-Diaminopropane + CO2 (R07650, EC 4.1.1.86). Catalysed by L-2,4-diaminobutyrate decarboxylase: D1817_06965.
* Methylamine <=> N-Methyl-L-glutamate. Methylamine + L-Glutamate <=> Ammonia + N-Methyl-L-glutamate (R01586, EC 2.1.1.21). Catalysed by methylamine---glutamate N-methyltransferase subunit C: D1817_04380.
* Molybdoenzyme molybdenum cofactor <=> Guanylyl molybdenum cofactor. Molybdoenzyme molybdenum cofactor + GTP <=> Guanylyl molybdenum cofactor + Diphosphate (R11581, EC 2.7.7.77). Catalysed by molybdenum cofactor guanylyltransferase: D1817_15200.
* Molybdoenzyme molybdenum cofactor <=> Cytidylyl molybdenum cofactor. Molybdoenzyme molybdenum cofactor + CTP <=> Cytidylyl molybdenum cofactor + Diphosphate (R11582, EC 2.7.7.76). Catalysed by molybdenum cofactor cytidylyltransferase: D1817_15235.
* 5-Oxoproline <=> L-Glutamate. ATP + 5-Oxoproline + 2 H2O <=> ADP + Orthophosphate + L-Glutamate (R00251, EC 3.5.2.9). Catalysed by 5-oxoprolinase (ATP-hydrolysing) subunit A: pxpA (D1817_08110).
* Propanoate <=> Propanoyl-CoA. ATP + Propanoate + CoA <=> AMP + Diphosphate + Propanoyl-CoA (R00925, EC 6.2.1.1). Catalysed by acetyl-CoA synthetase: acs.
* D-Tagatose 6-phosphate <=> D-Tagatose 1,6-bisphosphate. D-Tagatose 6-phosphate + ATP <=> D-Tagatose 1,6-bisphosphate + ADP (R03236, EC 2.7.1.11). Catalysed by 6-phosphofructokinase 1: pfkA.
* D-Tagatose 6-phosphate <=> D-Tagatose 1,6-bisphosphate. CTP + D-Tagatose 6-phosphate <=> CDP + D-Tagatose 1,6-bisphosphate (R03237, EC 2.7.1.11). Catalysed by 6-phosphofructokinase 1: pfkA.
* D-Tagatose 6-phosphate <=> D-Tagatose 1,6-bisphosphate. UTP + D-Tagatose 6-phosphate <=> UDP + D-Tagatose 1,6-bisphosphate (R03238, EC 2.7.1.11). Catalysed by 6-phosphofructokinase 1: pfkA.
* D-Tagatose 6-phosphate <=> D-Tagatose 1,6-bisphosphate. ITP + D-Tagatose 6-phosphate <=> IDP + D-Tagatose 1,6-bisphosphate (R03239, EC 2.7.1.11). Catalysed by 6-phosphofructokinase 1: pfkA.
* 4-Aminobutyraldehyde <=> 4-Aminobutanoate. 4-Aminobutyraldehyde + NADP+ + H2O <=> 4-Aminobutanoate + NADPH + H+ (R01986, EC 1.2.1.3). Catalysed by aldehyde dehydrogenase (NAD+): D1817_08140.
* 4-Aminobutyraldehyde <=> 4-Aminobutanoate. 4-Aminobutyraldehyde + NAD+ + H2O <=> 4-Aminobutanoate + NADH + H+ (R02549, EC 1.2.1.3). Catalysed by aldehyde dehydrogenase (NAD+): D1817_08140.
* Putrescine <=> N-Acetylputrescine. Acetyl-CoA + Putrescine <=> CoA + N-Acetylputrescine (R01154, EC 2.3.1.57). Catalysed by diamine N-acetyltransferase: D1817_11950.
* 3,4-Dihydroxymandelaldehyde <=> 3,4-Dihydroxyphenylethyleneglycol. 3,4-Dihydroxyphenylethyleneglycol + NAD+ <=> 3,4-Dihydroxymandelaldehyde + NADH + H+ (R04880, EC 1.1.1.1). Catalysed by alcohol dehydrogenase, propanol-preferring: D1817_04575.
* L-Glutamate 5-semialdehyde <=> L-Glutamate. L-Glutamate 5-semialdehyde + NAD+ + H2O <=> L-Glutamate + NADH + H+ (R00245, EC 1.2.1.88). Catalysed by 1-pyrroline-5-carboxylate dehydrogenase: pruA.
* 3'-Phosphoadenylyl sulfate <=> Adenylyl sulfate. 3'-Phosphoadenylyl sulfate + H2O <=> Adenylyl sulfate + Orthophosphate (R00508, EC 3.1.3.7). Catalysed by bifunctional oligoribonuclease and PAP phosphatase NrnA: D1817_06495.
* sn-Glycerol 3-phosphate <=> Glycerone phosphate. sn-Glycerol 3-phosphate + NAD+ <=> Glycerone phosphate + NADH + H+ (R00842, EC 1.1.1.94). Catalysed by glycerol-3-phosphate dehydrogenase (NAD(P)+): D1817_02360.
* sn-Glycerol 3-phosphate <=> Glycerone phosphate. sn-Glycerol 3-phosphate + NADP+ <=> Glycerone phosphate + NADPH + H+ (R00844, EC 1.1.1.94). Catalysed by glycerol-3-phosphate dehydrogenase (NAD(P)+): D1817_02360.
* 1,2-Diacyl-sn-glycerol <=> Phosphatidate. ATP + 1,2-Diacyl-sn-glycerol <=> ADP + Phosphatidate (R02240, EC 2.7.1.107). Catalysed by diacylglycerol kinase (ATP): D1817_07925.
* N-Acetyl-D-glucosamine 6-phosphate <=> N-Acetylmuramic acid 6-phosphate. (R)-Lactate + N-Acetyl-D-glucosamine 6-phosphate <=> N-Acetylmuramic acid 6-phosphate + H2O (R08555, EC 4.2.1.126). Catalysed by N-acetylmuramic acid 6-phosphate etherase: murQ (D1817_12000).
* Globotriaosylceramide <=> Globoside. H2O + Globoside <=> N-Acetyl-D-galactosamine + Globotriaosylceramide (R05963, EC 3.2.1.52). Catalysed by hexosaminidase: D1817_11875.
* GM3 <=> GM2. GM2 + H2O <=> GM3 + N-Acetyl-D-galactosamine (R06004, EC 3.2.1.52). Catalysed by hexosaminidase: D1817_11875.
* 4-Deoxy-L-threo-hex-4-enopyranuronate <=> 5-Dehydro-4-deoxy-D-glucuronate (R13196, EC 4.2.99.25). Catalysed by unsaturated pyranuronate lyase: D1817_09310.
* CDP-diacylglycerol <=> Phosphatidylglycerophosphate. CDP-diacylglycerol + sn-Glycerol 3-phosphate <=> CMP + Phosphatidylglycerophosphate (R01801, EC 2.7.8.5). Catalysed by CDP-diacylglycerol---glycerol-3-phosphate 3-phosphatidyltransferase: D1817_11025.
* D-Glucose 6-phosphate <=> D-Fructose 6-phosphate (R00771, EC 5.3.1.9). Catalysed by glucose-6-phosphate isomerase: D1817_02675.
* Lactosylceramide sulfate <=> Gangliotriaosylceramide-II3 sulfate. Gangliotriaosylceramide-II3 sulfate + H2O <=> Lactosylceramide sulfate + N-Acetyl-D-galactosamine (R12963, EC 3.2.1.52). Catalysed by hexosaminidase: D1817_11875.
* Glutathione <=> Cys-Gly. Glutathione + H2O <=> Cys-Gly + L-Glutamate (R00494, EC 3.4.19.13). Catalysed by gamma-glutamyltranspeptidase / glutathione hydrolase: ggt (D1817_10420), ggt (D1817_11420).
* Cys-Gly <=> Glycine + L-Cysteine. Cys-Gly + H2O <=> L-Cysteine + Glycine (R00899, EC 3.4.11.2, 3.4.13.-). Catalysed by aminopeptidase N: D1817_00205, D1817_11565; dipeptidase D: D1817_06480.
* Glutathione <=> (5-L-Glutamyl)-L-amino acid. Glutathione + L-Amino acid <=> Cys-Gly + (5-L-Glutamyl)-L-amino acid (R01262, EC 2.3.2.2). Catalysed by gamma-glutamyltranspeptidase / glutathione hydrolase: ggt.
* R-S-Glutathione <=> R-S-Cysteinylglycine. R-S-Glutathione + H2O <=> R-S-Cysteinylglycine + L-Glutamate (R03916, EC 2.3.2.2). Catalysed by gamma-glutamyltranspeptidase / glutathione hydrolase: ggt.
* R-S-Cysteinylglycine <=> S-Substituted L-cysteine. R-S-Cysteinylglycine + H2O <=> S-Substituted L-cysteine + Glycine (R04951, EC 3.4.11.2, 3.4.13.-). Catalysed by aminopeptidase N: D1817_00205, D1817_11565; dipeptidase D: D1817_06480.
* Nitroalkane <=> Nitrite. Ethylnitronate + Oxygen + Reduced FMN <=> Acetaldehyde + Nitrite + FMN + H2O (R00025, EC 1.13.12.16). Catalysed by nitronate monooxygenase: D1817_08190.
* Peptide <=> L-Proline. Peptide + H2O <=> L-Proline + Peptide (R00135, EC 3.4.11.5). Catalysed by proline iminopeptidase: D1817_10670.
* L-Asparagine <=> L-Aspartate. L-Asparagine + H2O <=> L-Aspartate + Ammonia (R00485, EC 3.5.1.1). Catalysed by L-asparaginase: D1817_02990.
* Nitrile <=> Ammonia. Nitrile + 2 H2O <=> Carboxylate + Ammonia (R00540, EC 3.5.5.1). Catalysed by nitrilase: D1817_10185, D1817_14910.
* L-Asparagine <=> L-Aspartate. ATP + L-Aspartate + L-Glutamine + H2O <=> AMP + Diphosphate + L-Asparagine + L-Glutamate (R00578, EC 6.3.5.4). Catalysed by asparagine synthase (glutamine-hydrolysing): D1817_05100.
* ITP <=> IMP. ITP + H2O <=> IMP + Diphosphate (R00720, EC 3.6.1.66). Catalysed by XTP/dITP diphosphohydrolase: D1817_07410.
* ITP <=> IDP. ATP + IDP <=> ADP + ITP (R00722, EC 2.7.4.6). Catalysed by nucleoside-diphosphate kinase: D1817_06500.
* Ethanol <=> Acetaldehyde. Ethanol + NAD+ <=> Acetaldehyde + NADH + H+ (R00754, EC 1.1.1.1). Catalysed by alcohol dehydrogenase, propanol-preferring: D1817_04575.
* Dolichyl phosphate D-mannose <=> GDP-mannose + Dolichyl phosphate. GDP-mannose + Dolichyl phosphate <=> GDP + Dolichyl phosphate D-mannose (R01009, EC 2.4.1.83). Catalysed by dolichol-phosphate mannosyltransferase: D1817_00330.
* 2-Oxosuccinamate <=> Oxaloacetate. 2-Oxosuccinamate + H2O <=> Oxaloacetate + Ammonia (R00348, EC 3.5.1.3). Catalysed by omega-amidase: D1817_00600.
* Acyl-[acyl-carrier protein] <=> trans-2,3-Dehydroacyl-[acyl-carrier protein]. Acyl-[acyl-carrier protein] + NADP+ <=> trans-2,3-Dehydroacyl-[acyl-carrier protein] + NADPH + H+ (R01404, EC 1.3.1.10, 1.3.1.104). Catalysed by enoyl-[acyl-carrier protein] reductase I: D1817_11820; enoyl-[acyl-carrier protein] reductase III: D1817_01970.
* Cob(I)alamin <=> Cobamide coenzyme. ATP + Cob(I)alamin <=> Triphosphate + Cobamide coenzyme (R01492, EC 2.5.1.17). Catalysed by cob(I)alamin adenosyltransferase: D1817_13035.
* Deoxycytidine <=> dCMP. dCMP + H2O <=> Deoxycytidine + Orthophosphate (R01664, EC 3.1.3.5). Catalysed by 5'/3'-nucleotidase: surE.
* Deoxycytidine <=> dCMP. ATP + Deoxycytidine <=> ADP + dCMP (R01666, EC 2.7.1.74). Catalysed by deoxyadenosine/deoxycytidine kinase: D1817_03735.
* Pyridoxal <=> Pyridoxamine. Pyridoxamine + H2O + Oxygen <=> Pyridoxal + Ammonia + Hydrogen peroxide (R01710, EC 1.4.3.5). Catalysed by pyridoxamine 5'-phosphate oxidase: pdxH.
* Pyridoxal <=> Pyridoxine. Pyridoxine + Oxygen <=> Pyridoxal + Hydrogen peroxide (R01711, EC 1.4.3.5). Catalysed by pyridoxamine 5'-phosphate oxidase: pdxH.
* Imidazole-4-acetaldehyde <=> Imidazole-4-acetate. Imidazole-4-acetaldehyde + NAD+ + H2O <=> Imidazole-4-acetate + NADH + H+ (R04065, EC 1.2.1.3). Catalysed by aldehyde dehydrogenase (NAD+): D1817_08140.
* Nicotinamide-beta-riboside <=> Nicotinamide. Nicotinamide-beta-riboside + Orthophosphate <=> Nicotinamide + alpha-D-Ribose 1-phosphate (R02294, EC 2.4.2.1). Catalysed by purine-nucleoside phosphorylase: D1817_14815.
* Nicotinamide-beta-riboside <=> Nicotinamide D-ribonucleotide. Nicotinamide D-ribonucleotide + H2O <=> Nicotinamide-beta-riboside + Orthophosphate (R02323, EC 3.1.3.5). Catalysed by 5'/3'-nucleotidase: surE.
* Nicotinamide D-ribonucleotide <=> NAD+. ATP + Nicotinamide D-ribonucleotide <=> Diphosphate + NAD+ (R00137, EC 2.7.7.18). Catalysed by nicotinate-nucleotide adenylyltransferase: D1817_02365.
* Deoxyuridine <=> dUMP. ATP + Deoxyuridine <=> ADP + dUMP (R02099, EC 2.7.1.21). Catalysed by thymidine kinase: D1817_02060.
* Deoxyuridine <=> dUMP. dUMP + H2O <=> Deoxyuridine + Orthophosphate (R02102, EC 3.1.3.5). Catalysed by 5'/3'-nucleotidase: surE.
* Deoxyuridine <=> Uracil. Deoxyuridine + Orthophosphate <=> Uracil + 2-Deoxy-D-ribose 1-phosphate (R02484, EC 2.4.2.3, 2.4.2.1). Catalysed by uridine phosphorylase: D1817_09510; purine-nucleoside phosphorylase: D1817_14815.
* (R)-S-Lactoylglutathione <=> Methylglyoxal. (R)-S-Lactoylglutathione <=> Glutathione + Methylglyoxal (R02530, EC 4.4.1.5). Catalysed by lactoylglutathione lyase: D1817_13870.
* beta-D-Fructose 6-phosphate <=> alpha-D-Glucose 6-phosphate. alpha-D-Glucose 6-phosphate <=> beta-D-Fructose 6-phosphate (R02740, EC 5.3.1.9). Catalysed by glucose-6-phosphate isomerase: D1817_02675.
* 3-Oxoacyl-[acyl-carrier protein] <=> (3R)-3-Hydroxyacyl-[acyl-carrier protein]. (3R)-3-Hydroxyacyl-[acyl-carrier protein] + NADP+ <=> 3-Oxoacyl-[acyl-carrier protein] + NADPH + H+ (R02767, EC 1.1.1.100). Catalysed by 3-oxoacyl-[acyl-carrier protein] reductase: fabG, D1817_09300, D1817_09305, D1817_10200, D1817_12580.
* (3R)-3-Hydroxyacyl-[acyl-carrier protein] <=> trans-2,3-Dehydroacyl-[acyl-carrier protein]. (3R)-3-Hydroxyacyl-[acyl-carrier protein] <=> trans-2,3-Dehydroacyl-[acyl-carrier protein] + H2O (R10208, EC 4.2.1.59). Catalysed by 3-hydroxyacyl-[acyl-carrier-protein] dehydratase: D1817_01975; UDP-3-O-[3-hydroxymyristoyl] N-acetylglucosamine deacetylase / 3-hydroxyacyl-[acyl-carrier-protein] dehydratase: D1817_08835.
* UDP-N-acetylmuramoyl-L-alanine <=> UDP-N-acetylmuramoyl-L-alanyl-D-glutamate. ATP + UDP-N-acetylmuramoyl-L-alanine + D-Glutamate <=> ADP + Orthophosphate + UDP-N-acetylmuramoyl-L-alanyl-D-glutamate (R02783, EC 6.3.2.9). Catalysed by UDP-N-acetylmuramoylalanine--D-glutamate ligase: murD (D1817_13740).
* UDP-N-acetylmuramoyl-L-alanyl-gamma-D-glutamyl-L-lysine <=> UDPMurNAc(oyl-L-Ala-D-gamma-Glu-L-Lys-D-Ala-D-Ala). ATP + UDP-N-acetylmuramoyl-L-alanyl-gamma-D-glutamyl-L-lysine + D-Alanyl-D-alanine <=> ADP + Orthophosphate + UDPMurNAc(oyl-L-Ala-D-gamma-Glu-L-Lys-D-Ala-D-Ala) (R04573, EC 6.3.2.10). Catalysed by UDP-N-acetylmuramoyl-tripeptide--D-alanyl-D-alanine ligase: D1817_13970.
* UDPMurNAc(oyl-L-Ala-D-gamma-Glu-L-Lys-D-Ala-D-Ala) <=> MurAc(oyl-L-Ala-D-gamma-Glu-L-Lys-D-Ala-D-Ala)-diphospho-undecaprenol. UDPMurNAc(oyl-L-Ala-D-gamma-Glu-L-Lys-D-Ala-D-Ala) + di-trans,poly-cis-Undecaprenyl phosphate <=> UMP + MurAc(oyl-L-Ala-D-gamma-Glu-L-Lys-D-Ala-D-Ala)-diphospho-undecaprenol (R05629, EC 2.7.8.13). Catalysed by phospho-N-acetylmuramoyl-pentapeptide-transferase: D1817_13745.
* MurAc(oyl-L-Ala-D-gamma-Glu-L-Lys-D-Ala-D-Ala)-diphospho-undecaprenol <=> Undecaprenyl-diphospho-N-acetylmuramoyl-(N-acetylglucosamine)-L-alanyl-gamma-D-glutamyl-L-lysyl-D-alanyl-D-alanine. MurAc(oyl-L-Ala-D-gamma-Glu-L-Lys-D-Ala-D-Ala)-diphospho-undecaprenol + UDP-N-acetyl-alpha-D-glucosamine <=> Undecaprenyl-diphospho-N-acetylmuramoyl-(N-acetylglucosamine)-L-alanyl-gamma-D-glutamyl-L-lysyl-D-alanyl-D-alanine + UDP (R05662, EC 2.4.1.227). Catalysed by UDP-N-acetylglucosamine--N-acetylmuramyl-(pentapeptide) pyrophosphoryl-undecaprenol N-acetylglucosamine transferase: murG.
* XTP <=> Xanthosine 5'-phosphate. XTP + H2O <=> Xanthosine 5'-phosphate + Diphosphate (R02720, EC 3.6.1.66). Catalysed by XTP/dITP diphosphohydrolase: D1817_07410.
* Pantetheine <=> Pantetheine 4'-phosphate. ATP + Pantetheine <=> ADP + Pantetheine 4'-phosphate (R02971, EC 2.7.1.33). Catalysed by type III pantothenate kinase: D1817_14260.
* UDP-N-acetylmuramoyl-L-alanine <=> UDP-N-acetylmuramate. ATP + UDP-N-acetylmuramate + L-Alanine <=> ADP + Orthophosphate + UDP-N-acetylmuramoyl-L-alanine (R03193, EC 6.3.2.8). Catalysed by UDP-N-acetylmuramate--alanine ligase: D1817_13725.
* 4-Trimethylammoniobutanal <=> 4-Trimethylammoniobutanoate. 4-Trimethylammoniobutanal + NAD+ + H2O <=> 4-Trimethylammoniobutanoate + NADH + H+ (R03283, EC 1.2.1.3). Catalysed by aldehyde dehydrogenase (NAD+): D1817_08140.
* 3'-AMP <=> Adenosine. 3'-AMP + H2O <=> Adenosine + Orthophosphate (R01562, EC 3.1.3.6). Catalysed by 5'/3'-nucleotidase: surE.
* 3'-UMP <=> Uridine. 3'-UMP + H2O <=> Uridine + Orthophosphate (R01877, EC 3.1.3.6). Catalysed by 5'/3'-nucleotidase: surE.
* Carbamate <=> Carbamoyl phosphate. ATP + Carbamate <=> ADP + Carbamoyl phosphate (R01395, EC 6.3.5.5). Catalysed by carbamoyl-phosphate synthase large subunit: D1817_07215; carbamoyl-phosphate synthase small subunit: D1817_04940.
* D-Allose 6-phosphate <=> D-Allulose 6-phosphate (R09030, EC 5.3.1.6). Catalysed by ribose 5-phosphate isomerase B: rpiB.
* L-Selenocysteine <=> L-Alanine + Hydrogen selenide. L-Selenocysteine + Reduced acceptor <=> Hydrogen selenide + L-Alanine + Acceptor (R03599, EC 4.4.1.16). Catalysed by cysteine desulfurase / selenocysteine lyase: D1817_00780.
* Glutaminyl-tRNA <=> L-Glutamine. ATP + L-Glutamine + tRNA(Gln) <=> AMP + Diphosphate + Glutaminyl-tRNA (R03652, EC 6.1.1.18). Catalysed by glutaminyl-tRNA synthetase: D1817_01650.
* 3'-CMP <=> Cytidine. 3'-CMP + H2O <=> Cytidine + Orthophosphate (R02370, EC 3.1.3.6). Catalysed by 5'/3'-nucleotidase: surE.
* Globoside <=> alpha-D-Galactosyl-(1->4)-beta-D-galactosyl-(1->4)-beta-D-glucosyl-(1<->1)-ceramide. alpha-D-Galactosyl-(1->4)-beta-D-galactosyl-(1->4)-beta-D-glucosyl-(1<->1)-ceramide + N-Acetyl-D-galactosamine <=> Globoside + H2O (R04184, EC 3.2.1.52). Catalysed by hexosaminidase: D1817_11875.
* N-Acetyl-D-galactosaminyl-(N-acetylneuraminyl)-D-galactosyl-D-glucosylceramide <=> GM3. N-Acetyl-D-galactosaminyl-(N-acetylneuraminyl)-D-galactosyl-D-glucosylceramide + H2O <=> GM3 + N-Acetyl-D-galactosamine (R04586, EC 3.2.1.52). Catalysed by hexosaminidase: D1817_11875.
* 5-Hydroxyindoleacetaldehyde <=> 5-Hydroxyindoleacetate. 5-Hydroxyindoleacetaldehyde + NAD+ + H2O <=> 5-Hydroxyindoleacetate + H+ + NADH (R04903, EC 1.2.1.3). Catalysed by aldehyde dehydrogenase (NAD+): D1817_08140.
* L-Selenocystathionine <=> Selenohomocysteine. L-Selenocystathionine + H2O <=> Selenohomocysteine + Ammonia + Pyruvate (R04941, EC 4.4.1.13). Catalysed by cysteine-S-conjugate beta-lyase: D1817_02405.
* Selenohomocysteine <=> L-Selenomethionine. Selenohomocysteine + 5-Methyltetrahydropteroyltri-L-glutamate <=> L-Selenomethionine + Tetrahydropteroyltri-L-glutamate (R09365, EC 2.1.1.13). Catalysed by 5-methyltetrahydrofolate--homocysteine methyltransferase: D1817_03860, metH.
* L-Selenomethionine <=> Methaneselenol. L-Selenomethionine + H2O <=> Methaneselenol + Ammonia + 2-Oxobutanoate (R04770, EC 4.4.1.11). Catalysed by methionine-gamma-lyase: D1817_07950.
* L-Selenomethionine <=> Selenomethionyl-tRNA(Met). ATP + L-Selenomethionine + tRNA(Met) <=> AMP + Diphosphate + Selenomethionyl-tRNA(Met) (R04773, EC 6.1.1.10). Catalysed by methionyl-tRNA synthetase: D1817_14460.
* GA2 <=> Lactosylceramide. GA2 + H2O <=> Lactosylceramide + N-Acetyl-D-galactosamine (R03492, EC 3.2.1.52). Catalysed by hexosaminidase: D1817_11875.
* Guanosine 3'-phosphate <=> Guanosine. Guanosine 3'-phosphate + H2O <=> Guanosine + Orthophosphate (R02148, EC 3.1.3.6). Catalysed by 5'/3'-nucleotidase: surE.
* trans-3-Chloroacrylic acid <=> trans-3-Chloroallyl aldehyde. trans-3-Chloroallyl aldehyde + H2O <=> trans-3-Chloroacrylic acid + 2 H+ (R05237, EC 1.2.1.3). Catalysed by aldehyde dehydrogenase (NAD+): D1817_08140.
* trans-3-Chloroallyl aldehyde <=> trans-3-Chloro-2-propene-1-ol. trans-3-Chloro-2-propene-1-ol + NAD+ <=> trans-3-Chloroallyl aldehyde + NADH + H+ (R05233, EC 1.1.1.1). Catalysed by alcohol dehydrogenase, propanol-preferring: D1817_04575.
* cis-3-Chloroacrylic acid <=> cis-3-Chloroallyl aldehyde. cis-3-Chloroallyl aldehyde + H2O <=> cis-3-Chloroacrylic acid + 2 H+ (R05238, EC 1.2.1.3). Catalysed by aldehyde dehydrogenase (NAD+): D1817_08140.
* cis-3-Chloroallyl aldehyde <=> cis-3-Chloro-2-propene-1-ol. cis-3-Chloro-2-propene-1-ol + NAD+ <=> cis-3-Chloroallyl aldehyde + NADH + H+ (R05234, EC 1.1.1.1). Catalysed by alcohol dehydrogenase, propanol-preferring: D1817_04575.
* Chloroacetic acid <=> Chloroacetaldehyde. Chloroacetaldehyde + NAD+ + H2O <=> Chloroacetic acid + NADH + H+ (R05286, EC 1.2.1.3). Catalysed by aldehyde dehydrogenase (NAD+): D1817_08140.
* L-Allothreonine <=> Glycine. L-Allothreonine <=> Glycine + Acetaldehyde (R06171, EC 4.1.2.48). Catalysed by threonine aldolase: D1817_08475, D1817_13260.
* (S)-2-Aminobutanoate <=> 2-Oxobutanoate. (S)-2-Aminobutanoate + 2-Oxoglutarate <=> 2-Oxobutanoate + L-Glutamate (R10991, EC 2.6.1.42). Catalysed by branched-chain amino acid aminotransferase: D1817_04545, D1817_05565, D1817_07505, D1817_13560.
* gamma-L-Glutamyl-L-2-aminobutyrate <=> Ophthalmate. ATP + gamma-L-Glutamyl-L-2-aminobutyrate + Glycine <=> ADP + Orthophosphate + Ophthalmate (R10994, EC 6.3.2.3). Catalysed by glutathione synthase: D1817_09590.
* H. pylori KDO2-lipid IVA <=> Stearoyl-KDO2-lipid IVA. Octadecanoyl-[acyl-carrier protein] + H. pylori KDO2-lipid IVA <=> Stearoyl-KDO2-lipid IVA + Acyl-carrier protein (R12193, EC 2.3.1.-). Catalysed by Kdo2-lipid IVA lauroyltransferase/acyltransferase: D1817_11405.
* Acyl-[acyl-carrier protein] + Malonyl-[acyl-carrier protein] <=> 3-Oxoacyl-[acyl-carrier protein] + CO2 + Acyl-carrier protein (R02768, EC 2.3.1.179). Catalysed by 3-oxoacyl-[acyl-carrier-protein] synthase II: D1817_01980, fabF.

Other genes on the map:
* D1817_10960: cytochrome C oxidase subunit III [K00406]
* D1817_10965: CcoQ/FixQ family Cbb3-type cytochrome c oxidase assembly chaperone [K00407]
* atpB (D1817_01310): ATP synthase F0 subunit A [K02108]
* D1817_01300: F0F1 ATP synthase subunit B [K02109]
* atpE (D1817_01305): ATP synthase F0 subunit C [K02110]
* D1817_01290: F0F1 ATP synthase subunit alpha [K02111; EC 7.1.2.2, 7.2.2.1]
* D1817_02550: F0F1 ATP synthase subunit beta [K02112; EC 7.1.2.2, 7.2.2.1]
* atpH (D1817_01295): ATP synthase F1 subunit delta [K02113]
* D1817_02545: F0F1 ATP synthase subunit epsilon [K02114]
* atpG (D1817_01285): ATP synthase F1 subunit gamma [K02115]
* D1817_03210: cytochrome c oxidase subunit I [K02274; EC 7.1.1.9]
* D1817_03205: cytochrome c oxidase subunit II [K02275; EC 7.1.1.9]
* D1817_03315: heme-copper oxidase subunit III [K02276; EC 7.1.1.9]
* D1817_03320: cytochrome oxidase subunit III [K02276; EC 7.1.1.9]
* D1817_13755: PASTA domain-containing protein [K03587; EC 3.4.16.4]
* D1817_08980: NAD(P)/FAD-dependent oxidoreductase [K03885; EC 1.6.5.9]
* D1817_01170: penicillin-binding protein [K05366; EC 2.4.99.28, 3.4.16.4]
* pbpC (D1817_02230): penicillin-binding protein 1C [K05367; EC 2.4.99.28]
* mrdA (D1817_04000): penicillin-binding protein 2 [K05515; EC 3.4.16.4]
* ccoN (D1817_10970): cytochrome-c oxidase, cbb3-type subunit I [K15862; EC 7.1.1.9]

Name of this pathway: Metabolic pathways - Flavobacteriaceae bacterium AU392
KEGG pathway fbq01100

Modules complete in this genome:
* Lysine biosynthesis, DAP aminotransferase pathway, aspartate => lysine (M00527)
* Valine/isoleucine biosynthesis, pyruvate => valine / 2-oxobutanoate => isoleucine (M00019)
* Tryptophan biosynthesis, chorismate => tryptophan (M00023)
* C10-C20 isoprenoid biosynthesis, bacteria (M00364)
* Histidine biosynthesis, PRPP => histidine (M00026)
* De novo purine biosynthesis, PRPP + glutamine => IMP (M00048)
* Adenine ribonucleotide biosynthesis, IMP => ADP,ATP (M00049)
* Guanine ribonucleotide biosynthesis, IMP => GDP,GTP (M00050)
* Pyrimidine ribonucleotide biosynthesis, UMP => UDP/UTP,CDP/CTP (M00052)
* Cytochrome c oxidase, cbb3-type (M00156)
* Deoxyribonucleotide biosynthesis, ADP/GDP/CDP/UDP => dATP/dGTP/dCTP/dUTP (M00053)
* beta-Oxidation, acyl-CoA synthesis (M00086)
* CMP-KDO biosynthesis, ribulose-5P => CMP-KDO (M00063)
* C1-unit interconversion, prokaryotes (M00140)
* Histidine degradation, histidine => N-formiminoglutamate => glutamate (M00045)
* Citrate cycle, first carbon oxidation, oxaloacetate => 2-oxoglutarate (M00010)
* Citrate cycle, second carbon oxidation, 2-oxoglutarate => oxaloacetate (M00011)
* Glycolysis, core module involving three-carbon compounds (M00002)
* Gluconeogenesis, oxaloacetate => fructose-6P (M00003)
* PRPP biosynthesis, ribose-5P => PRPP (M00005)
* Pentose phosphate pathway, non-oxidative phase, fructose-6P => ribose-5P (M00007)
* Citrate cycle (TCA cycle, Krebs cycle) (M00009)
* Threonine biosynthesis, aspartate => homoserine => threonine (M00018)
* Coenzyme A biosynthesis, pantothenate => CoA (M00120)
* Heme biosynthesis, plants and bacteria, glutamate => heme (M00121)
* Biotin biosynthesis, pimeloyl-ACP/CoA => biotin (M00123)
* Cytochrome c oxidase, prokaryotes (M00155)
* Glycine cleavage system (M00621)
* Isoleucine biosynthesis, threonine => 2-oxobutanoate => isoleucine (M00570)
* F-type ATPase, prokaryotes and chloroplasts (M00157)
* Leucine biosynthesis, 2-oxoisovalerate => 2-oxoisocaproate (M00432)
* Fatty acid biosynthesis, initiation (M00082)
* Fatty acid biosynthesis, elongation (M00083)
* Pyruvate oxidation, pyruvate => acetyl-CoA (M00307)
* Phosphatidylethanolamine (PE) biosynthesis, PA => PS => PE (M00093)
* dTDP-L-Rha biosynthesis, Glc-1P => dTDP-L-Rha (M00793)
* Lipoic acid biosynthesis, plants and bacteria, octanoyl-ACP => dihydrolipoyl-E2/H (M00881)
* UDP-L-FucNAc biosynthesis, UDP-GlcNAc => UDP-L-FucNAc (M00923)
* Proline degradation, proline => glutamate (M00970)
* Proline metabolism (M00972)
* UDP-GalNAcA biosynthesis, UDP-GlcNAc => UDP-GalNAcA (M01036)
* GDP-L-Col biosynthesis, GDP-Man => GDP-L-Col (M01017)
* UDP-ManNAcA biosynthesis, UDP-GlcNAc => UDP-ManNAcA (M01014)
* GDP-Man biosynthesis, Fru-6P => GDP-Man (M01000)

Related pathways:
* Glycolysis / Gluconeogenesis; Citrate cycle (TCA cycle); Pentose phosphate pathway; Pentose and glucuronate interconversions; Fructose and mannose metabolism; Galactose metabolism; Ascorbate and aldarate metabolism; Fatty acid biosynthesis; Fatty acid degradation; Ubiquinone and other terpenoid-quinone biosynthesis; Oxidative phosphorylation; Arginine biosynthesis; Purine metabolism; Pyrimidine metabolism; Alanine, aspartate and glutamate metabolism; Glycine, serine and threonine metabolism; Monobactam biosynthesis; Cysteine and methionine metabolism; Valine, leucine and isoleucine degradation; Valine, leucine and isoleucine biosynthesis; Lysine biosynthesis; Lysine degradation; Arginine and proline metabolism; Histidine metabolism; Tyrosine metabolism; Phenylalanine metabolism; Benzoate degradation; Tryptophan metabolism; Phenylalanine, tyrosine and tryptophan biosynthesis; Novobiocin biosynthesis; beta-Alanine metabolism; Taurine and hypotaurine metabolism; Selenocompound metabolism; Cyanoamino acid metabolism; D-Amino acid metabolism; Glutathione metabolism; Starch and sucrose metabolism; Other glycan degradation; Amino sugar and nucleotide sugar metabolism; Streptomycin biosynthesis; Polyketide sugar unit biosynthesis; Acarbose and validamycin biosynthesis; Lipopolysaccharide biosynthesis; O-Antigen nucleotide sugar biosynthesis; Exopolysaccharide biosynthesis; Peptidoglycan biosynthesis; Teichoic acid biosynthesis; Glycerolipid metabolism; Glycerophospholipid metabolism; alpha-Linolenic acid metabolism; Sphingolipid metabolism; Pyruvate metabolism; Chloroalkane and chloroalkene degradation; Naphthalene degradation; Aminobenzoate degradation; Glyoxylate and dicarboxylate metabolism; Nitrotoluene degradation; Propanoate metabolism; Styrene degradation; Butanoate metabolism; C5-Branched dibasic acid metabolism; One carbon pool by folate; Methane metabolism; Carbon fixation by Calvin cycle; Other carbon fixation pathways; Thiamine metabolism; Riboflavin metabolism; Vitamin B6 metabolism; Nicotinate and nicotinamide metabolism; Pantothenate and CoA biosynthesis; Biotin metabolism; Lipoic acid metabolism; Folate biosynthesis; Porphyrin metabolism; Terpenoid backbone biosynthesis; Carotenoid biosynthesis; Pinene, camphor and geraniol degradation; Nitrogen metabolism; Sulfur metabolism
